Starch and sucrose metabolism in Lactobacillus acidophilus (strain ATCC 700396 / NCK56 / N2 / NCFM)
Subsystem of Path2Models BMID000000141178, a genome-scale metabolic model of Lactobacillus acidophilus (strain ATCC 700396 / NCK56 / N2 / NCFM). It holds 22 reactions and 28 genes.
The model assigns no subsystems; reactions are grouped by the KEGG pathway of their KEGG reaction, so a group may be only a fragment of its pathway. Arrows are two-way because the pipeline did not curate directions.

1. alpha-D-Glucose 6-phosphate ketol-isomerase (MNXR35757_i), EC 5.3.1.9
   beta-D-fructofuranose 6-phosphate(2-) ⇌ alpha-D-glucose 6-phosphate(2-)  (intracellular)
   Genes: LBA0752

2. alpha-D-Glucose 1-phosphate 1,6-phosphomutase (MNXR34277_i), EC 5.4.2.10, 5.4.2.2, 5.4.2.5, 5.4.2.6, 5.4.2.8
   alpha-D-glucose 6-phosphate(2-) ⇌ alpha-D-glucose 1-phosphate(2-)  (intracellular)
   Genes: LBA0687

3. UTP:alpha-D-glucose-1-phosphate uridylyltransferase (MNXR37123_i), EC 2.7.7.9
   H(+) + diphosphate(3-) + UDP-D-glucose(2-) ⇌ H(+) + UTP (3-) + alpha-D-glucose 1-phosphate(2-)  (intracellular)
   Genes: LBA0625 or LBA1719

4. ATP:alpha-D-glucose-1-phosphate adenylyltransferase (MNXR33815_i), EC 2.7.7.27
   H(+) + ATP + alpha-D-glucose 1-phosphate(2-) ⇌ diphosphate(3-) + ADP-D-glucose  (intracellular)
   Genes: LBA0681 or LBA0682 or MetaCyc_GJO8_1132_MONOMER

5. ADP-glucose:1,4-alpha-D-glucan 4-alpha-D-glucosyltransferase (MNXR59368_i), EC 2.4.1.21
   linear maltodextrin + ADP ⇌ ADP-D-glucose + linear maltodextrin  (intracellular)
   Genes: LBA0683

6. 1,4-alpha-D-Glucan:1,4-alpha-D-glucan 6-alpha-D-(1,4-alpha-D-glucano)-transferase (MNXR59322_i), EC 2.4.1.18
   linear maltodextrin ⇌ starch  (intracellular)
   Genes: LBA0680

7. 1,4-alpha-D-Glucan:orthophosphate alpha-D-glucosyltransferase (MNXR59323_i), EC 2.4.1.1
   linear maltodextrin + alpha-D-glucose 1-phosphate(2-) ⇌ starch + phosphate  (intracellular)
   Genes: LBA0685

8. 1,4-alpha-D-Glucan:1,4-alpha-D-glucan 4-alpha-D-glycosyltransferase (MNXR59801_i), EC 2.4.1.25
   maltose ⇌ D-glucopyranose + linear maltodextrin  (intracellular)
   Genes: LBA1812 or LBA1872

9. alpha,alpha-Trehalose-6-phosphate phosphoglucohydrolase (MNXR55962_i), EC 3.2.1.122, 3.2.1.93
   H2O + alpha,alpha-trehalose 6-phosphate(2-) ⇌ D-glucopyranose + beta-D-glucose 6-phosphate(2-)  (intracellular)
   Genes: LBA1689 or LBA1014

10. beta-D-Glucose 1-phosphate 1,6-phosphomutase (MNXR6562_i), EC 5.4.2.6
   beta-D-glucose 1-phosphate(2-) ⇌ beta-D-glucose 6-phosphate(2-)  (intracellular)
   Genes: LBA1869 or MetaCyc_GJO8_3031_MONOMER

11. Maltose-6'-phosphate 6-phosphoglucohydrolase (MNXR59191_i), EC 3.2.1.122
   H2O + maltose 6'-phosphate(2-) ⇌ D-glucopyranose + beta-D-glucose 6-phosphate(2-)  (intracellular)
   Genes: LBA1689

12. Maltose:phosphate 1-beta-D-glucosyltransferase (MNXR14845_i), EC 2.4.1.8
   maltose + phosphate ⇌ D-glucopyranose + beta-D-glucose 1-phosphate(2-)  (intracellular)
   Genes: LBA1870

13. sucrose:phosphate alpha-D-glucosyltransferase (MNXR34806_i), EC 2.4.1.7
   sucrose + phosphate ⇌ beta-D-fructofuranose + alpha-D-glucose 1-phosphate(2-)  (intracellular)
   Genes: LBA0507 or LBA1437

14. ATP:D-fructose 6-phosphotransferase (MNXR35952_i), EC 2.7.1.1, 2.7.1.4
   H(+) + ADP + beta-D-fructofuranose 6-phosphate(2-) ⇌ beta-D-fructofuranose + ATP  (intracellular)
   Genes: LBA0016 or MetaCyc_GJO8_1448_MONOMER

15. Sucrose 6-phosphate fructohydrolase (MNXR57585_i), EC 3.2.1.26, 3.2.1.-
   H2O + Sucrose 6-phosphate ⇌ beta-D-fructofuranose + alpha-D-glucose 6-phosphate(2-)  (intracellular)
   Genes: LBA0400 or LBA0505

16. ATP:alpha-D-glucose 6-phosphotransferase (MNXR14890_i), EC 2.7.1.1, 2.7.1.2
   H(+) + alpha-D-glucose 6-phosphate(2-) + ADP ⇌ ATP + alpha-D-glucose  (intracellular)
   Genes: LBA0886

17. sucrose alpha-glucohydrolase (MNXR11052_i), EC 3.2.1.20, 3.2.1.21, 3.2.1.22, 3.2.1.26, 3.2.1.48
   sucrose + H2O ⇌ beta-D-fructofuranose + alpha-D-glucose  (intracellular)
   Genes: LBA1812 or LBA1872 or LBA0400 or LBA0505 or MetaCyc_GJO8_844_MONOMER

18. maltose glucohydrolase (MNXR14508_i), EC 3.2.1.20
   maltose + H2O ⇌ 2 alpha-D-glucose  (intracellular)
   Genes: LBA1812 or LBA1872

19. alpha-D-Glucose 6-phosphate phosphohydrolase (MNXR14892_i), EC 3.1.3.9
   H2O + alpha-D-glucose 6-phosphate(2-) ⇌ phosphate + alpha-D-glucose  (intracellular)
   Genes: LBA0886

20. protein-Npi-phospho-L-histidine:sugar phosphotransferase (MNXR59190_i), EC 2.7.1.69
   2 H(+) + Sucrose 6-phosphate + Protein histidine ⇌ sucrose + Protein N(pi)-phospho-L-histidine  (intracellular)
   Genes: LBA0401 or LBA1705

21. R02780 (MNXR15148_i), EC 2.7.1.69
   2 H(+) + alpha,alpha-trehalose 6-phosphate(2-) + Protein histidine ⇌ alpha,alpha-trehalose + Protein N(pi)-phospho-L-histidine  (intracellular)
   Genes: LBA0609

22. Protein-N(pai)-phosphohistidine:sugar N(pai)-phosphotransferase (MNXR15560_i), EC 2.7.1.69
   2 H(+) + maltose 6'-phosphate(2-) + Protein histidine ⇌ maltose + Protein N(pi)-phospho-L-histidine  (intracellular)
   Genes: LBA0609